A KEGG organism pathway
Organism: Staphylococcus aureus subsp. aureus ST228/16125 (MRSA) (Prokaryotes > Bacteria > Bacilli > Staphylococcus)
Projected from a reference pathway through KEGG orthologs, so not all of it need apply to this organism.

[Genes]
* SAI5S5_1011850: Similar to single-strand DNA-specific exonuclease [K07462; EC 3.1.-.-]
* ssb (SAI5S5_1002800): Single-stranded DNA-binding protein [K03111]
* recF (SAI5S5_1000030): DNA replication and repair protein RecF [K03629]
* recO (SAI5S5_1011350): DNA repair protein RecO [K03584]
* recR (SAI5S5_1003520): Recombination protein RecR [K06187]
* recA (SAI5S5_1009210): Protein RecA [K03553]
* polA (SAI5S5_1012270): DNA polymerase [K02335; EC 2.7.7.7]
* ruvA (SAI5S5_1011900): Holliday junction ATP-dependent DNA helicase RuvA [K03550]
* ruvB (SAI5S5_1011890): Holliday junction ATP-dependent DNA helicase RuvB [K03551; EC 5.6.2.4]
* recG (SAI5S5_1008710): ATP-dependent DNA helicase recG [K03655; EC 5.6.2.4]
* SAI5S5_1011730: Similar to deoxyribonuclease [K03581; EC 3.1.11.5]
* dnaE (SAI5S5_1012390): DNA polymerase III subunit alpha [K02337; EC 2.7.7.7]
* polC (SAI5S5_1009040): DNA polymerase III polC-type [K03763; EC 2.7.7.7]
* dnaN (SAI5S5_1000020): DNA polymerase III subunit beta [K02338; EC 2.7.7.7]
* dnaX (SAI5S5_1003510): DNA polymerase III gamma and tau subunits [K02343; EC 2.7.7.7]
* SAI5S5_1011500: Putative uncharacterized protein [K02340; EC 2.7.7.7]
* SAI5S5_1003580: Putative Probable DNA polymerase III delta prime subunit [K02341; EC 2.7.7.7]
* SAI5S5_1014300: DNA polymerase III, alpha chain PolC-type [K02342; EC 2.7.7.7]
* priA (SAI5S5_1008590): Primosomal protein [K04066; EC 5.6.2.4]

This pathway is Homologous recombination - Staphylococcus aureus subsp. aureus ST228/16125 (MRSA).
KEGG pathway sauw03440
Class: Genetic Information Processing > Replication and repair
